Phenylalanine metabolism in Saccharomyces cerevisiae S288C
Subsystem of The Consensus Genome-Scale Metabolic Model of Yeast (hongzhonglu/digital_cell_course), a genome-scale metabolic model of Saccharomyces cerevisiae S288C. It holds 6 reactions and 9 genes.

1. aldehyde dehydrogenase (2-phenylethanol, NAD), EC 1.1.1.-, 1.1.1.1, 1.1.1.284
   H+ + NADH + phenylacetaldehyde -> 2-phenylethanol + NAD  (cytoplasm)
   Genes: ADH5 [YBR145W] or SFA1 [YDL168W] or ADH1 [YOL086C]
   Evidence: PMID 12702265

2. aldehyde dehydrogenase (2-phenylethanol, NAD), EC 1.1.1.1
   H+ + NADH + phenylacetaldehyde -> 2-phenylethanol + NAD  (mitochondrion)
   Genes: ADH4 [YGL256W] or ADH3 [YMR083W]
   Evidence: PMID 12499363

3. aldehyde dehydrogenase (2-phenylethanol, NADP), EC 1.1.1.2
   H+ + NADPH + phenylacetaldehyde -> 2-phenylethanol + NADP(+)  (cytoplasm)
   Genes: ADH7 [YCR105W] or ADH6 [YMR318C]
   Evidence: PMID 11742541, 12423374

4. D-amino-acid N-acetyltransferase HPA3 (DNT) (EC 2.3.1.36) (EC 2.3.1.48) (Histone and other protein acetyltransferase 3)
   acetyl-CoA + [protein]-L-lysine <-> CoA + H+ + [protein]-N(6)-acetyl-L-lysine  (cytoplasm)
   Genes: HPA3 [YEL066W]
   Note: added after new annotation (PR #142)

5. R06790
   H+ + phenylacetic acid -> 4-hydroxyphenyl acetate  (cytoplasm)
   Note: metabolites observed in metabolomics data (PR #156) | MetaNetX ID curated (PR #220)

6. D-phenylalanine N-acetyltransferase, EC 2.3.1.36
   acetyl-CoA + D-phenylalanine -> CoA + N-acetyl-D-phenylalanine  (cytoplasm)
   Genes: HPA3 [YEL066W] or HPA2 [YPR193C]
   Note: New rxns from databases curation (PR #304)

Genes: ADH5, SFA1, ADH1, ADH4, ADH3, ADH7, ADH6, HPA3, HPA2